Balneolota (hariszaf/metabolic_toy_model): Carotenoid biosynthesis
Organism: an organism or community that the file does not name
3 reactions and 1 gene.
The model file names no subsystems; reactions are grouped by the subsystem or pathway that their identifiers have in BiGG, VMH, KEGG or MetaCyc, so a group may be only a fragment of its pathway.

- 2 Geranylgeranyl diphosphate => PPi + H+ + Prephytoene diphosphate in the cytosol. Geranylgeranyl-diphosphate:geranylgeranyl-diphosphate geranylgeranyltransferase (EC 2.5.1.32, 2.5.1.99), encoded by ENSB:DR46t9ABHRFEJNi.
- Prephytoene diphosphate => PPi + H+ + 15-cis-Phytoene in the cytosol. prephytoene diphosphate:geranylgeranyl-diphosphate geranylgeranyltransferase (EC 2.5.1.32), encoded by ENSB:DR46t9ABHRFEJNi.
- Prephytoene diphosphate => PPi + H+ + Phytoene in the cytosol. prephytoene diphosphate:geranylgeranyl-diphosphate geranylgeranyltransferase (EC 2.5.1.32), encoded by ENSB:DR46t9ABHRFEJNi.